AGORA2 Clostridium sp HGF2: genome-scale metabolic model of Clostridium sp HGF2 (version 2.01)
AGORA2 reconstructs the metabolism of human-associated microbes: drafts from KBase/ModelSEED refined with the DEMETER pipeline (Heinken et al. 2023, PMID 36658342).

The model has 1048 reactions, 965 metabolites and 919 genes. Metabolites by compartment: cytosol 857, extracellular space 108.

Subsystems (reactions, genes):
- Glycerophospholipid metabolism: 147, 21
- Exchange/demand reaction: 118, 108
- Transport, extracellular: 117, 251
- Fatty acid synthesis: 87, 9
- Nucleotide interconversion: 55, 37
- Cell wall biosynthesis: 38, 24
- Glycolysis/gluconeogenesis: 28, 61
- Valine, leucine, and isoleucine metabolism: 23, 16
- Pyrimidine synthesis: 23, 19
- Pentose phosphate pathway: 19, 57
- Pyruvate metabolism: 18, 42
- Peptide metabolism: 18, 7
- Methionine and cysteine metabolism: 16, 21
- NAD metabolism: 16, 14
- Ubiquinone and other terpenoid-quinone biosynthesis: 14, 1
- Terpenoid backbone biosynthesis: 14, 8
- Arginine and proline metabolism: 13, 24
- Starch and sucrose metabolism: 12, 12
- Glycine, serine, alanine, and threonine metabolism: 12, 25
- Vitamin B12 metabolism: 11, 2
- Folate metabolism: 11, 8
- Purine synthesis: 11, 10
- Aminosugar metabolism: 11, 19
- Histidine metabolism: 11, 12
- Pyrimidine catabolism: 11, 7
- Purine catabolism: 10, 11
- Vitamin B2 metabolism: 10, 7
- Phenylalanine metabolism: 10, 12
- Fructose and mannose metabolism: 10, 33
- Butanoate metabolism: 9, 6
- Tryptophan metabolism: 9, 9
- Citric acid cycle: 9, 5
- Alanine and aspartate metabolism: 9, 17
- Lysine metabolism: 8, 3
- Fatty acid oxidation: 8, 5
- CoA synthesis: 8, 7
- Thiamine metabolism: 8, 6
- Glutamate metabolism: 6, 16
- Heme synthesis: 5, 4
- Galactose metabolism: 5, 6
- Vitamin B6 metabolism: 4, 3
- Glutathione metabolism: 4, 8
- Urea cycle: 4, 3
- Nucleotide salvage pathway: 4, 4
- Drug metabolism: 4, 2
- Cholesterol metabolism: 4, 3
- Plant polysaccharide degradation: 4, 3
- Glyoxylate and dicarboxylate metabolism: 4, 3
- Inositol phosphate metabolism: 4, 2
- Beta-alanine metabolism: 3, 1
- Reactions with no subsystem: 3, 8
- Propanoate metabolism: 3, 10
- Tyrosine metabolism: 3, 8
- Pentose and glucuronate interconversions: 2, 8
- Nucleotide sugar metabolism: 2, 2
- tRNA Charging: 2, 2
- ROS detoxification: 2, 5
- Methane metabolism: 1, 2
- Phosphonate and phosphinate metabolism: 1, 1
- Ascorbate and aldarate metabolism: 1, 1
- Biotin metabolism: 1, 3
- Benzoate degradation: 1, 1
- Miscellaneous: 1, 1
- Biosynthesis of siderophore group nonribosomal peptides: 1, 2
- Aminophosphonate metabolism: 1, 1
- Oxidative phosphorylation: 1, 2
- Naphthalene degradation: 1, 2
- Lipopolysaccharide biosynthesis: 1, 1
- Others: 1, 1
- Sulfur metabolism: 1, 3
- Unassigned: 1, 2